iRS1597 (opencobra/m_model_collection): Glycolysis / Gluconeogenesis
Organism: Arabidopsis thaliana
22 reactions and 44 genes.
The model file names no subsystems; reactions are grouped by the subsystem or pathway that their identifiers have in BiGG, VMH, KEGG or MetaCyc, so a group may be only a fragment of its pathway.

- H2O + Phosphoenolpyruvate <=> 2-Phospho-D-glycerate in the cytoplasm. 2-phospho-D-glycerate hydro-lyase (phosphoenolpyruvate-forming), encoded by ENO1 [AT1G74030] or LOS2 [AT2G36530] or ENO1 [AT1G74030] or LOS2 [AT2G36530].
- NADH + Pyruvate + H+ <=> NAD+ + (S)-Lactate in the cytoplasm. (S)-Lactate:NAD+ oxidoreductase, encoded by AT4G17260.
- NADPH + Acetate + 2 H+ <=> Acetaldehyde + H2O + NADP+ in the cytoplasm. Acetaldehyde:NADP+ oxidoreductase, no gene assigned.
- Acetaldehyde + H+ + NADH <=> Ethanol + NAD+ in the cytoplasm. Ethanol:NAD+ oxidoreductase, no gene assigned.
- alpha-D-Glucose 6-phosphate <=> D-Glucose 1-phosphate in the cytoplasm. alpha-D-Glucose 1-phosphate 1,6-phosphomutase, no gene assigned.
- NADH + 3-Phospho-D-glyceroyl phosphate + H+ <=> NAD+ + D-Glyceraldehyde 3-phosphate + Orthophosphate in the cytoplasm. D-glyceraldehyde-3-phosphate:NAD+ oxidoreductase (phosphorylating), encoded by GAPC2 [AT1G13440] and GAPCP-1 [AT1G79530] and GAPC1 [AT3G04120].
- beta-D-Fructose 1,6-bisphosphate <=> Glycerone phosphate + D-Glyceraldehyde 3-phosphate in the cytoplasm. beta-D-fructose-1,6-bisphosphate D-glyceraldehyde-3-phosphate-lyase, encoded by (FBA6 [AT2G36460] and FBA8 [AT3G52930] and FBA5 [AT4G26530] and FBA4 [AT5G03690]) or FBA7 [AT4G26520].
- 3-Phospho-D-glyceroyl phosphate + H+ + ADP <=> 3-Phospho-D-glycerate + ATP in the cytoplasm. ATP:3-phospho-D-glycerate 1-phosphotransferase, encoded by PGK [AT1G79550] and PGK1 [AT3G12780].
- 3-Phospho-D-glycerate <=> 2-Phospho-D-glycerate in the plastid. 2-Phospho-D-glycerate 2,3-phosphomutase, encoded by AT3G50520.
- beta-D-Glucose <=> alpha-D-Glucose in the cytoplasm. D-Glucose 1-epimerase, encoded by AT3G17940 and AT3G47800 and AT5G15140.
- [Dihydrolipoyllysine-residue acetyltransferase] + CoA <=> Enzyme N6-(dihydrolipoyl)lysine + Acetyl-CoA in the cytoplasm. acetyl-CoA:enzyme N6-(dihydrolipoyl)lysine S-acetyltransferase, encoded by EMB3003 [AT1G34430].
- beta-D-Glucose 6-phosphate <=> alpha-D-Glucose 6-phosphate in the plastid. alpha-D-Glucose 6-phosphate ketol-isomerase, no gene assigned.
- alpha-D-Glucose 6-phosphate <=> D-Glucose 1-phosphate in the plastid. alpha-D-Glucose 1-phosphate 1,6-phosphomutase, no gene assigned.
- beta-D-Fructose 6-phosphate <=> alpha-D-Glucose 6-phosphate in the plastid. alpha-D-Glucose 6-phosphate ketol-isomerase, encoded by PGI1 [AT4G24620] and AT5G42740.
- [Dihydrolipoyllysine-residue acetyltransferase] + Thiamin diphosphate => 2-(alpha-Hydroxyethyl)thiamine diphosphate + Enzyme N6-(lipoyl)lysine in the cytoplasm. 2-(alpha-Hydroxyethyl)thiamine diphosphate:lipoamide, encoded by (PDH-E1 ALPHA [AT1G01090] and E1 ALPHA [AT1G59900]) and (PDH-E1 BETA [AT1G30120] and AT2G34590).
- beta-D-Fructose 1,6-bisphosphate + 2 H+ + ADP => ATP + beta-D-Fructose 6-phosphate in the cytoplasm. ATP:D-fructose-6-phosphate 1-phosphotransferase, encoded by PFK3 [AT4G26270] or PFK6 [AT4G32840] or PFK7 [AT5G56630] or PFK4 [AT5G61580].
- beta-D-Fructose 1,6-bisphosphate + ADP + 2 H+ => ATP + beta-D-Fructose 6-phosphate in the plastid. ATP:D-fructose-6-phosphate 1-phosphotransferase, encoded by PFK5 [AT2G22480] or PFK1 [AT4G29220] or PFK6 [AT4G32840] or PFK7 [AT5G56630] or PFK4 [AT5G61580].
- beta-D-Fructose 1,6-bisphosphate + H2O => beta-D-Fructose 6-phosphate + Orthophosphate in the cytoplasm. beta-D-Fructose 1,6-bisphosphate 1-phosphohydrolase, encoded by FBP [AT1G43670].
- beta-D-Fructose 1,6-bisphosphate + H2O => beta-D-Fructose 6-phosphate + Orthophosphate in the plastid. beta-D-Fructose 1,6-bisphosphate 1-phosphohydrolase, encoded by HCEF1 [AT3G54050].
- NADH + H+ + Enzyme N6-(lipoyl)lysine <=> NAD+ + Enzyme N6-(dihydrolipoyl)lysine in the mitochondrion. enzyme N6-(dihydrolipoyl)lysine:NAD+ oxidoreductase, encoded by ((mtLPD1 [AT1G48030] or mtLPD2 [AT3G17240]) or (LPD1 [AT3G16950] or AT4G16155)) or (EMB3003 [AT1G34430] or (AT1G54220 and AT3G13930 and LTA3 [AT3G52200])).
- beta-D-Fructose 1,6-bisphosphate <=> D-Glyceraldehyde 3-phosphate + Glycerone phosphate in the plastid. beta-D-fructose-1,6-bisphosphate D-glyceraldehyde-3-phosphate-lyase, encoded by PDE345 [AT2G01140] or FBA1 [AT2G21330] or (FBA6 [AT2G36460] and FBA8 [AT3G52930] and FBA2 [AT4G38970] and FBA4 [AT5G03690]) or FBA7 [AT4G26520].
- Glycerone phosphate <=> D-Glyceraldehyde 3-phosphate in the plastid. D-glyceraldehyde-3-phosphate aldose-ketose-isomerase, encoded by TIM [AT2G21170] and TPI [AT3G55440] and TIM [AT2G21170] and TPI [AT3G55440].

Genes: ENO1, LOS2, AT4G17260, TIM, TPI, GAPC2, GAPCP-1, GAPC1, PGK, PGK1, AT3G50520, AT3G17940, AT3G47800, AT5G15140, EMB3003, PGI1, AT5G42740, PDH-E1 ALPHA, E1 ALPHA, PDH-E1 BETA, AT2G34590, PFK3, PFK6, PFK7, PFK4, PFK5, PFK1, FBP, HCEF1, mtLPD1, mtLPD2, LPD1, AT4G16155, AT1G54220, AT3G13930, LTA3, FBA6, FBA8, FBA5, FBA4, FBA7, PDE345, FBA1, FBA2